One subsystem of . (ModelSEED/MicrobiomeNotebooks), a genome-scale metabolic model of Anaerostipes caccae L1-92: 9 reactions and 8 genes.
The model file names no subsystems; reactions are grouped by the subsystem or pathway that their identifiers have in BiGG, VMH, KEGG or MetaCyc, so a group may be only a fragment of its pathway.

1. ATP:alpha-D-glucose-1-phosphate adenylyltransferase, EC 2.7.7.27
   ATP + Glucose-1-phosphate → PPi + ADPglucose  (cytosol)
   Genes: KCEMEB_11115 and KCEMEB_11110

2. beta-D-Glucose 1-phosphate 1,6-phosphomutase, EC 5.4.2.6
   beta-D-Glucose 1-phosphate ⇌ beta-D-Glucose 6-phosphate  (cytosol)
   Genes: KCEMEB_07590 or KCEMEB_09575

3. Maltodextrin glucosidase (maltotriose), EC 2.4.1.8, 3.2.1.20
   H2O + Amylotriose ⇌ D-Glucose + Maltose  (cytosol)
   Genes: KCEMEB_04820

4. Amylomaltase (maltotetraose), EC 2.4.1.25, 2.4.1.8, 3.2.1.20
   Maltose + Maltotetraose ⇌ D-Glucose + Maltopentaose  (cytosol)
   Genes: KCEMEB_02910

5. Amylomaltase (maltopentaose), EC 2.4.1.25, 2.4.1.8, 3.2.1.20
   Maltose + Maltopentaose ⇌ D-Glucose + Maltohexaose  (cytosol)
   Genes: KCEMEB_02910

6. Amylomaltase (maltotriose), EC 2.4.1.25, 2.4.1.8, 3.2.1.20
   Maltose + Amylotriose ⇌ D-Glucose + Maltotetraose  (cytosol)
   Genes: KCEMEB_02910

7. maltose glucohydrolase, EC 3.2.1.20
   H2O + Maltose → 2 D-Glucose  (cytosol)
   Genes: KCEMEB_04820

8. Sucrose 6-phosphate fructohydrolase, EC 3.2.1.26
   H2O + 6-Phosphosucrose ⇌ D-glucose-6-phosphate + D-Fructose  (cytosol)
   Genes: KCEMEB_08050

9. Maltose-6'-phosphate 6-phosphoglucohydrolase, EC 3.2.1.122
   H2O + maltose-6-phosphate → D-Glucose + D-glucose-6-phosphate  (cytosol)
   Genes: KCEMEB_16225

Subsystem: Starch and sucrose metabolism